16bestgem Phytophthora infestans: reductive glycine pathway of autotrophic CO2 fixation
Organism: Phytophthora infestans
6 reactions and 51 genes.

1. Acetate:CoA ligase (AMP-forming) (ACETATE--COA-LIGASE-RXN)
   CoA + acetate + ATP <=> acetyl-CoA + diphosphate + AMP  (cytosol)
   Genes: (PITG_00720T0 and PITG_00721T0 and PITG_00719T0) or (PITG_01295T0) or (PITG_08935T0) or (PITG_06566T0 and PITG_11656T0 and PITG_06570T0 and PITG_06574T0 and PITG_11655T0) or (PITG_17875T0)

2. ATP:acetate phosphotransferase (ACETATEKIN-RXN)
   ATP + acetate <=> ADP + acetyl phosphate  (cytosol)
   Genes: PITG_18248T0

3. Formate:tetrahydrofolate ligase (ADP-forming) (FORMATETHFLIG-RXN)
   a tetrahydrofolate + ATP + formate => an N10-formyltetrahydrofolate + ADP + phosphate  (cytosol)
   Genes: (PITG_03681T0) or (PITG_00543T0) or (PITG_22572T0) or (PITG_04683T0) or (PITG_12873T0) or (PITG_00543T0 and PITG_22572T0)

4. 5,10-Methenyltetrahydrofolate 5-hydrolase(decyclizing) (METHENYLTHFCYCLOHYDRO-RXN)
   a 5,10-methenyltetrahydrofolate + H2O <=> an N10-formyltetrahydrofolate + H+  (cytosol)
   Genes: (PITG_03681T0) or (PITG_00543T0) or (PITG_12873T0) or (PITG_22572T0) or (PITG_04708T0 and PITG_04683T0) or (PITG_04031T0 and PITG_21053T0) or (PITG_04683T0) or (PITG_04032T0)

5. glycine synthase (GCVMULTI-RXN)
   glycine + a tetrahydrofolate + NAD+ <=> a 5,10-methylenetetrahydrofolate + ammonium + CO2 + NADH  (cytosol)
   Genes: (PITG_15321T0) or (PITG_15850T0) or (PITG_10858T0) or (PITG_00499T0)

6. 5,10-methylenetetrahydrofolate:NADP+ oxidoreductase (METHYLENETHFDEHYDROG-NADP-RXN)
   a 5,10-methylenetetrahydrofolate + NADP+ <=> a 5,10-methenyltetrahydrofolate + NADPH  (cytosol)
   Genes: (PITG_00543T0) or (PITG_03681T0) or (PITG_22572T0) or (PITG_04708T0 and PITG_04683T0) or (PITG_04683T0) or (PITG_19375T0 and PITG_19379T0 and PITG_19399T0 and PITG_20640T0 and PITG_17198T0 and PITG_19374T0 and PITG_18545T0 and PITG_18225T0 and PITG_20542T0 and PITG_14312T0 and PITG_21979T0 and PITG_14344T0 and PITG_14346T0 and PITG_14315T0 and PITG_18553T0 and PITG_14352T0 and PITG_17195T0 and PITG_14310T0 and PITG_05048T0 and PITG_14777T0 and PITG_16142T0 and PITG_14325T0 and PITG_14322T0 and PITG_21582T0 and PITG_18552T0 and PITG_17187T0) or (PITG_12873T0)